Nicotinate and nicotinamide metabolism in Bacteroides ihuae
Subsystem of 1852362.3 (emmamglass/ProbioticsAndWomensHealth), a genome-scale metabolic model of Bacteroides ihuae. It holds 15 reactions and 17 genes.
The model file names no subsystems; reactions are grouped by the subsystem or pathway that their identifiers have in BiGG, VMH, KEGG or MetaCyc, so a group may be only a fragment of its pathway.
Gene identifiers with a prefix, such as tap:GZ22_02460, appear to be sequence matches in KEGG and can belong to other species.

reaction | equation | compartment | EC | gene rule | PMID
rxn02523_c: Maleamate Amidohydrolase | Maleate + NH3 ⇌ Maleamate + H2O | cytosol | 3.5.1.107 | tap:GZ22_02460 | -
rxn20003_c: L-Aspartate Oxidase | O2 + L-Aspartate → H2O2 + Iminoaspartate | cytosol | 1.4.3.16 | bfr:BF0022 | -
rxn20661_c: Quinolinate Synthase | Iminoaspartate + Glycerone-phosphate → Quinolinate + 2 H2O + Phosphate + H+ | cytosol | 2.5.1.72 | bfr:BF4590 | -
rxn38181_c: NAD diphosphatase | H2O + NAD → AMP + 2 H+ + Nicotinamide ribonucleotide | cytosol | 3.6.1.22, 3.6.1.9 | bcac:CGC64_15970 or pmuc:ING2E5A_2393 | -
rxn35311_c: Atp:Nicotinamide-Nucleotide Adenylyltransferase, Nucleus | Nicotinamide ribonucleotide + ATP ⇌ NAD + PPi | cytosol | 2.7.7.1, 2.7.7.18 | gdj:Gdia_1083 or bfr:BF3708 | -
rxn30860_c: Nicotinamide ribonucleotide phosphohydrolase | H2O + Nicotinamide ribonucleotide ⇌ N-Ribosylnicotinamide + Phosphate | cytosol | 3.1.3.5 | dun:FDZ78_08885 or bdo:EL88_16820 or boa:Bovatus_04287 or btho:Btheta7330_00771 | -
rxn15165_c: N-ribosylnicotinamide ribohydrolase | H2O + N-Ribosylnicotinamide → Nicotinamide + beta-D-Ribofuranose + H+ | cytosol | 3.2.2.-, 3.2.2.1 | mgos:DIU38_025075 | -
rxn01646_c: N-Ribosylnicotinamide:orthophosphate ribosyltransferase | Phosphate + N-Ribosylnicotinamide ⇌ H+ + Nicotinamide + Ribose 1-phosphate | cytosol | 2.4.2.1 | bfr:BF3453 | -
rxn01647_c: Nicotinate D-ribonucleoside:orthophosphate ribosyltransferase | Nicotinate D-ribonucleoside + Phosphate ⇌ H+ + Niacin + Ribose 1-phosphate | cytosol | 2.4.2.1 | bfr:BF3453 | -
rxn01669_c: Nicotinamide-D-ribonucleotide amidohydrolase | H2O + Nicotinamide ribonucleotide ⇌ NH3 + Nicotinate ribonucleotide | cytosol | 3.5.1.42 | boa:Bovatus_00722 | -
rxn35310_c: Atp:Nicotinamide-Nucleotide Adenylyltransferase, Nucleus | Nicotinate ribonucleotide + ATP → Deamido-NAD + PPi | cytosol | 2.7.7.1, 2.7.7.18 | gdj:Gdia_1083 or bfr:BF3708 | -
rxn02154_c: Deamino-NAD+ nucleotidohydrolase | H2O + Deamido-NAD ⇌ AMP + 2 H+ + Nicotinate ribonucleotide | cytosol | 3.6.1.22, 3.6.1.9 | bcac:CGC64_15970 or pmuc:ING2E5A_2393 | -
rxn02400_c: Nicotinate D-ribonucleotide phosphohydrolase | H2O + Nicotinate ribonucleotide → Nicotinate D-ribonucleoside + Phosphate | cytosol | 3.1.3.5 | dun:FDZ78_08885 or bdo:EL88_16820 or boa:Bovatus_04287 or btho:Btheta7330_00771 | -
rxn33083_c: Nad(+) Synthase (Glutamine-Hydrolysing) | H2O + ATP + L-Glutamine + Deamido-NAD → NAD + PPi + AMP + L-Glutamate + 2 H+ | cytosol | 6.3.5.1 | bcae:A4V03_05925 | -
rxn38696_c: Rxnbwi-19.X | ATP + NAD ⇌ NADP + ADP + H+ | cytosol | 2.7.1.23 | ase:ACPL_6857 or bfs:BF9343_3640 | -